Pathway: Metabolic pathways - Mannheimia haemolytica 89010807N lktA- (part 6 of 6)
KEGG pathway mhay01100
Organism: Mannheimia haemolytica 89010807N lktA- (Prokaryotes > Bacteria > other Gammaproteobacteria > Mannheimia)
The steps and any description are KEGG's general ones. This genome's genes are matched to them by orthology.

Further reactions
Molybdoenzyme molybdenum cofactor <=> Guanylyl molybdenum cofactor. Molybdoenzyme molybdenum cofactor + GTP <=> Guanylyl molybdenum cofactor + Diphosphate (R11581, EC 2.7.7.77). Catalysed by molybdopterin-guanine dinucleotide biosynthesis protein: VK67_09275, VK67_11885.
5-Oxoproline <=> L-Glutamate. ATP + 5-Oxoproline + 2 H2O <=> ADP + Orthophosphate + L-Glutamate (R00251, EC 3.5.2.9). Catalysed by 5-oxoprolinase (ATP-hydrolysing) subunit A: VK67_11410; 5-oxoprolinase (ATP-hydrolysing) subunit B: VK67_11400; 5-oxoprolinase (ATP-hydrolysing) subunit C: VK67_11405.
Propanoate <=> Propanoyl phosphate. ATP + Propanoate <=> ADP + Propanoyl phosphate (R01353, EC 2.7.2.1). Catalysed by acetate kinase: VK67_07130.
D-Tagatose 6-phosphate <=> D-Tagatose 1,6-bisphosphate. D-Tagatose 6-phosphate + ATP <=> D-Tagatose 1,6-bisphosphate + ADP (R03236, EC 2.7.1.11). Catalysed by 6-phosphofructokinase 1: VK67_04600.
D-Tagatose 6-phosphate <=> D-Tagatose 1,6-bisphosphate. CTP + D-Tagatose 6-phosphate <=> CDP + D-Tagatose 1,6-bisphosphate (R03237, EC 2.7.1.11). Catalysed by 6-phosphofructokinase 1: VK67_04600.
D-Tagatose 6-phosphate <=> D-Tagatose 1,6-bisphosphate. UTP + D-Tagatose 6-phosphate <=> UDP + D-Tagatose 1,6-bisphosphate (R03238, EC 2.7.1.11). Catalysed by 6-phosphofructokinase 1: VK67_04600.
D-Tagatose 6-phosphate <=> D-Tagatose 1,6-bisphosphate. ITP + D-Tagatose 6-phosphate <=> IDP + D-Tagatose 1,6-bisphosphate (R03239, EC 2.7.1.11). Catalysed by 6-phosphofructokinase 1: VK67_04600.
myo-Inositol 4-phosphate <=> myo-Inositol. myo-Inositol 4-phosphate + H2O <=> myo-Inositol + Orthophosphate (R01186, EC 3.1.3.25). Catalysed by myo-inositol-1(or 4)-monophosphatase: VK67_03185.
Glycerone <=> Glycerone phosphate. Phosphoenolpyruvate + Glycerone <=> Pyruvate + Glycerone phosphate (R01012, EC 2.7.1.121). Catalysed by phosphoenolpyruvate---glycerone phosphotransferase subunit DhaK: VK67_03530; phosphoenolpyruvate---glycerone phosphotransferase subunit DhaL: VK67_03525; phosphoenolpyruvate---glycerone phosphotransferase subunit DhaM: VK67_03520.
5-Hydroxy-N-formylkynurenine <=> 5-Hydroxykynurenine. 5-Hydroxy-N-formylkynurenine + H2O <=> 5-Hydroxykynurenine + Formate (R04911, EC 3.5.1.9). Catalysed by arylformamidase: VK67_13255.
3,4-Dihydroxymandelaldehyde <=> 3,4-Dihydroxyphenylethyleneglycol. 3,4-Dihydroxyphenylethyleneglycol + NAD+ <=> 3,4-Dihydroxymandelaldehyde + NADH + H+ (R04880, EC 1.1.1.1). Catalysed by acetaldehyde dehydrogenase / alcohol dehydrogenase: VK67_04250.
L-Glutamate 5-semialdehyde <=> L-Glutamate. L-Glutamate 5-semialdehyde + NAD+ + H2O <=> L-Glutamate + NADH + H+ (R00245, EC 1.2.1.88). Catalysed by RHH-type transcriptional regulator, proline utilization regulon repressor / proline dehydrogenase / delta 1-pyrroline-5-carboxylate dehydrogenase: VK67_12370.
3'-Phosphoadenylyl sulfate <=> Adenylyl sulfate. 3'-Phosphoadenylyl sulfate + H2O <=> Adenylyl sulfate + Orthophosphate (R00508, EC 3.1.3.7). Catalysed by 3'(2'), 5'-bisphosphate nucleotidase: VK67_02380.
Lactose <=> alpha-D-Glucose + D-Galactose. Lactose + H2O <=> alpha-D-Glucose + D-Galactose (R01678, EC 3.2.1.23). Catalysed by beta-galactosidase: VK67_01930.
Raffinose <=> Melibiose. Raffinose + H2O <=> Melibiose + D-Fructose (R02410, EC 3.2.1.26). Catalysed by beta-fructofuranosidase: VK67_11805.
Stachyose <=> D-Gal alpha 1->6D-Gal alpha 1->6D-Glucose. Stachyose + H2O <=> D-Gal alpha 1->6D-Gal alpha 1->6D-Glucose + D-Fructose (R03635, EC 3.2.1.26). Catalysed by beta-fructofuranosidase: VK67_11805.
sn-Glycerol 3-phosphate <=> Glycerone phosphate. sn-Glycerol 3-phosphate + NAD+ <=> Glycerone phosphate + NADH + H+ (R00842, EC 1.1.1.94). Catalysed by glycerol-3-phosphate dehydrogenase (NAD(P)+): VK67_02205.
sn-Glycerol 3-phosphate <=> Glycerone phosphate. sn-Glycerol 3-phosphate + NADP+ <=> Glycerone phosphate + NADPH + H+ (R00844, EC 1.1.1.94). Catalysed by glycerol-3-phosphate dehydrogenase (NAD(P)+): VK67_02205.
sn-Glycerol 3-phosphate <=> Glycerol. ATP + Glycerol <=> ADP + sn-Glycerol 3-phosphate (R00847, EC 2.7.1.30). Catalysed by glycerol kinase: glpK (VK67_13410).
sn-Glycerol 3-phosphate <=> Glycerone phosphate. sn-Glycerol 3-phosphate + FAD <=> Glycerone phosphate + FADH2 (R00848, EC 1.1.5.3). Catalysed by glycerol-3-phosphate dehydrogenase: VK67_00255.
sn-Glycerol 3-phosphate <=> 1-Acyl-sn-glycerol 3-phosphate. Acyl phosphate + sn-Glycerol 3-phosphate <=> 1-Acyl-sn-glycerol 3-phosphate + Orthophosphate (R12241, EC 2.3.1.275). Catalysed by acyl phosphate:glycerol-3-phosphate acyltransferase: VK67_04350.
1,2-Diacyl-sn-glycerol <=> Phosphatidate. ATP + 1,2-Diacyl-sn-glycerol <=> ADP + Phosphatidate (R02240, EC 2.7.1.107). Catalysed by diacylglycerol kinase (ATP): VK67_06805.
N-Acetyl-D-glucosamine 6-phosphate <=> D-Glucosamine 6-phosphate. N-Acetyl-D-glucosamine 6-phosphate + H2O <=> D-Glucosamine 6-phosphate + Acetate (R02059, EC 3.5.1.25). Catalysed by N-acetylglucosamine-6-phosphate deacetylase: nagA (VK67_11445).
N-Acetyl-D-glucosamine 6-phosphate <=> N-Acetyl-D-mannosamine 6-phosphate (R02087, EC 5.1.3.9). Catalysed by N-acylglucosamine-6-phosphate 2-epimerase: VK67_00020.
N-Acetyl-D-glucosamine 6-phosphate <=> N-Acetylmuramic acid 6-phosphate. (R)-Lactate + N-Acetyl-D-glucosamine 6-phosphate <=> N-Acetylmuramic acid 6-phosphate + H2O (R08555, EC 4.2.1.126). Catalysed by N-acetylmuramic acid 6-phosphate etherase: VK67_09335.
Ethylene glycol <=> Glycolaldehyde. Ethylene glycol + NAD+ <=> Glycolaldehyde + NADH + H+ (R01781, EC 1.1.1.77). Catalysed by lactaldehyde reductase: VK67_13700.
CDP-diacylglycerol <=> Phosphatidylglycerophosphate. CDP-diacylglycerol + sn-Glycerol 3-phosphate <=> CMP + Phosphatidylglycerophosphate (R01801, EC 2.7.8.5). Catalysed by CDP-diacylglycerol---glycerol-3-phosphate 3-phosphatidyltransferase: VK67_09880.
Phosphatidylglycerophosphate <=> Phosphatidylglycerol. Phosphatidylglycerophosphate + H2O <=> Phosphatidylglycerol + Orthophosphate (R02029, EC 3.1.3.27). Catalysed by phosphatidylglycerophosphatase A: VK67_03735; phosphatidylglycerophosphatase B: VK67_08395.
D-Glucose 6-phosphate <=> D-Fructose 6-phosphate (R00771, EC 5.3.1.9). Catalysed by glucose-6-phosphate isomerase: VK67_03935.
Lactosylceramide <=> Glucosylceramide. Lactosylceramide + H2O <=> Glucosylceramide + D-Galactose (R03355, EC 3.2.1.23). Catalysed by beta-galactosidase: VK67_01930.
Cys-Gly <=> Glycine + L-Cysteine. Cys-Gly + H2O <=> L-Cysteine + Glycine (R00899, EC 3.4.11.1, 3.4.11.2, 3.4.11.23, 3.4.13.-). Catalysed by leucyl aminopeptidase: VK67_04175; aminopeptidase N: pepN (VK67_11265); dipeptidase D: VK67_10270; PepB aminopeptidase: VK67_09505.
Glutathione <=> R-S-Glutathione. RX + Glutathione <=> Halide + R-S-Glutathione (R03522, EC 2.5.1.18). Catalysed by glutathione S-transferase: VK67_00805, VK67_04100.
R-S-Cysteinylglycine <=> S-Substituted L-cysteine. R-S-Cysteinylglycine + H2O <=> S-Substituted L-cysteine + Glycine (R04951, EC 3.4.11.1, 3.4.11.2, 3.4.11.23, 3.4.13.-). Catalysed by leucyl aminopeptidase: VK67_04175; aminopeptidase N: pepN; dipeptidase D: VK67_10270; PepB aminopeptidase: VK67_09505.
Glutathione disulfide <=> Glutathione. 2 Glutathione + NADP+ <=> Glutathione disulfide + NADPH + H+ (R00115, EC 1.8.1.7). Catalysed by glutathione reductase (NADPH): VK67_03825.
Glutathione disulfide <=> Glutathione. 2 Glutathione + ROOH <=> Glutathione disulfide + H2O + ROH (R12578, EC 1.11.1.27). Catalysed by glutathione-dependent peroxiredoxin: VK67_12010.
Tetrathionate <=> Thiosulfate. Tetrathionate + 2 e- <=> 2 Thiosulfate (R10150). Catalysed by tetrathionate reductase subunit A: VK67_10235; tetrathionate reductase subunit B: VK67_10225; tetrathionate reductase subunit C: VK67_10230.
L-Fucose <=> L-Fuculose (R03163, EC 5.3.1.25, 5.3.1.3). Catalysed by L-fucose/D-arabinose isomerase: fucI (VK67_13660).
L-Fuculose <=> L-Fuculose 1-phosphate. ATP + L-Fuculose <=> ADP + L-Fuculose 1-phosphate (R03241, EC 2.7.1.51). Catalysed by L-fuculokinase: VK67_13665.
L-Fuculose 1-phosphate <=> Glycerone phosphate. L-Fuculose 1-phosphate <=> Glycerone phosphate + (S)-Lactaldehyde (R02262, EC 4.1.2.17). Catalysed by L-fuculose-phosphate aldolase: VK67_13675.
4-Hydroxy-2-oxoglutarate <=> Glyoxylate. 4-Hydroxy-2-oxoglutarate <=> Pyruvate + Glyoxylate (R00470, EC 4.1.3.42). Catalysed by 2-dehydro-3-deoxyphosphogluconate aldolase / (4S)-4-hydroxy-2-oxoglutarate aldolase: VK67_00545.
L-Asparagine <=> L-Aspartate. ATP + L-Aspartate + Ammonia <=> AMP + Diphosphate + L-Asparagine (R00483, EC 6.3.1.1). Catalysed by aspartate--ammonia ligase: VK67_00120.
L-Asparagine <=> L-Aspartate. L-Asparagine + H2O <=> L-Aspartate + Ammonia (R00485, EC 3.5.1.1). Catalysed by L-asparaginase: VK67_02825, VK67_07320.
ITP <=> IMP. ITP + H2O <=> IMP + Diphosphate (R00720, EC 3.6.1.66). Catalysed by XTP/dITP diphosphohydrolase: VK67_06115; nucleoside triphosphate diphosphatase: VK67_06910.
ITP <=> IDP. ATP + IDP <=> ADP + ITP (R00722, EC 2.7.4.6). Catalysed by nucleoside-diphosphate kinase: VK67_09770.
Ethanol <=> Acetaldehyde. Ethanol + NADP+ <=> Acetaldehyde + NADPH + H+ (R00746, EC 1.1.1.2). Catalysed by alcohol dehydrogenase (NADP+): VK67_01630.
Ethanol <=> Acetaldehyde. Ethanol + NAD+ <=> Acetaldehyde + NADH + H+ (R00754, EC 1.1.1.1). Catalysed by acetaldehyde dehydrogenase / alcohol dehydrogenase: VK67_04250.
D-Ribose <=> D-Ribose 5-phosphate. ATP + D-Ribose <=> ADP + D-Ribose 5-phosphate (R01051, EC 2.7.1.15). Catalysed by ribokinase: VK67_11480.
ADP-ribose <=> D-Ribose 5-phosphate. ADP-ribose + H2O <=> AMP + D-Ribose 5-phosphate (R01054, EC 3.6.1.13, 3.6.1.-). Catalysed by ADP-ribose diphosphatase: nudF (VK67_12105); ADP compounds hydrolase: VK67_02375.
Butanal <=> Butanoyl-CoA. Butanal + CoA + NAD+ <=> Butanoyl-CoA + NADH + H+ (R01172, EC 1.2.1.10). Catalysed by acetaldehyde dehydrogenase / alcohol dehydrogenase: VK67_04250.
Acyl-[acyl-carrier protein] <=> trans-2,3-Dehydroacyl-[acyl-carrier protein]. Acyl-[acyl-carrier protein] + NADP+ <=> trans-2,3-Dehydroacyl-[acyl-carrier protein] + NADPH + H+ (R01404, EC 1.3.1.10). Catalysed by enoyl-[acyl-carrier protein] reductase I: VK67_06455.
D-Xylose <=> D-Xylulose (R01432, EC 5.3.1.5). Catalysed by xylose isomerase: VK67_13450.
Deoxycytidine <=> dCMP. dCMP + H2O <=> Deoxycytidine + Orthophosphate (R01664, EC 3.1.3.5). Catalysed by 5'/3'-nucleotidase: surE; 5'-nucleotidase / UDP-sugar diphosphatase: ushA.
Pyridoxal <=> Pyridoxamine. Pyridoxamine + H2O + Oxygen <=> Pyridoxal + Ammonia + Hydrogen peroxide (R01710, EC 1.4.3.5). Catalysed by pyridoxamine 5'-phosphate oxidase: VK67_00005.
Pyridoxal <=> Pyridoxine. Pyridoxine + Oxygen <=> Pyridoxal + Hydrogen peroxide (R01711, EC 1.4.3.5). Catalysed by pyridoxamine 5'-phosphate oxidase: VK67_00005.
(R)-S-Lactoylglutathione <=> (R)-Lactate. (R)-S-Lactoylglutathione + H2O <=> Glutathione + (R)-Lactate (R01736, EC 3.1.2.6). Catalysed by hydroxyacylglutathione hydrolase: VK67_02770, VK67_08680.
O-Acetyl-L-homoserine <=> L-Homoserine. Acetyl-CoA + L-Homoserine <=> CoA + O-Acetyl-L-homoserine (R01776, EC 2.3.1.31). Catalysed by homoserine O-acetyltransferase/O-succinyltransferase: VK67_05550.
O-Acetyl-L-homoserine <=> L-Homocysteine. O-Acetyl-L-homoserine + Thiosulfate + Thioredoxin + H+ <=> L-Homocysteine + Sulfite + Thioredoxin disulfide + Acetate (R02026). Catalysed by cystathionine gamma-synthase: VK67_07055.
Mannitol <=> D-Mannitol 1-phosphate. D-Mannitol 1-phosphate + H2O <=> Mannitol + Orthophosphate (R02167, EC 3.1.3.22). Catalysed by mannitol-1-/sugar-/sorbitol-6-/2-deoxyglucose-6-phosphatase: VK67_13530.
D-Mannitol 1-phosphate <=> D-Fructose 6-phosphate. D-Mannitol 1-phosphate + NAD+ <=> D-Fructose 6-phosphate + NADH + H+ (R00758, EC 1.1.1.17). Catalysed by mannitol-1-phosphate 5-dehydrogenase: VK67_13500.
Propane-1,2-diol <=> (S)-Lactaldehyde. Propane-1,2-diol + NAD+ <=> (S)-Lactaldehyde + NADH + H+ (R02257, EC 1.1.1.77). Catalysed by lactaldehyde reductase: VK67_13700.
(S)-Lactaldehyde <=> (S)-Lactate. (S)-Lactaldehyde + NAD+ + H2O <=> (S)-Lactate + NADH + H+ (R01446, EC 1.2.1.22). Catalysed by lactaldehyde dehydrogenase / glycolaldehyde dehydrogenase: VK67_13705.
Nicotinamide-beta-riboside <=> Nicotinamide. Nicotinamide-beta-riboside + Orthophosphate <=> Nicotinamide + alpha-D-Ribose 1-phosphate (R02294, EC 2.4.2.1). Catalysed by purine-nucleoside phosphorylase: deoD.
Nicotinamide-beta-riboside <=> Nicotinamide D-ribonucleotide. Nicotinamide D-ribonucleotide + H2O <=> Nicotinamide-beta-riboside + Orthophosphate (R02323, EC 3.1.3.5). Catalysed by 5'/3'-nucleotidase: surE; 5'-nucleotidase / UDP-sugar diphosphatase: ushA.
Nicotinamide D-ribonucleotide <=> NAD+. NAD+ + H2O <=> AMP + Nicotinamide D-ribonucleotide (R00103, EC 3.6.1.22, 3.6.1.9). Catalysed by NAD+ diphosphatase: VK67_11320; nucleoside triphosphate diphosphatase: VK67_06910.
Nicotinamide D-ribonucleotide <=> NAD+. ATP + Nicotinamide D-ribonucleotide <=> Diphosphate + NAD+ (R00137, EC 2.7.7.1). Catalysed by HTH-type transcriptional regulator, transcriptional repressor of NAD biosynthesis genes: VK67_11620.
Nicotinamide D-ribonucleotide <=> Nicotinamide. Nicotinamide D-ribonucleotide + Diphosphate <=> Nicotinamide + 5-Phospho-alpha-D-ribose 1-diphosphate (R01271, EC 2.4.2.12). Catalysed by nicotinamide phosphoribosyltransferase: VK67_07120.
Nicotinamide-beta-riboside <=> Nicotinamide D-ribonucleotide. ATP + Nicotinamide-beta-riboside <=> ADP + Nicotinamide D-ribonucleotide (R02324, EC 2.7.1.22). Catalysed by HTH-type transcriptional regulator, transcriptional repressor of NAD biosynthesis genes: VK67_11620.
Deoxycytidine <=> Deoxyuridine. Deoxycytidine + H2O <=> Deoxyuridine + Ammonia (R02485, EC 3.5.4.5). Catalysed by cytidine deaminase: VK67_04365.
Deoxyuridine <=> dUMP. ATP + Deoxyuridine <=> ADP + dUMP (R02099, EC 2.7.1.21). Catalysed by thymidine kinase: VK67_07195.
Deoxyuridine <=> dUMP. dUMP + H2O <=> Deoxyuridine + Orthophosphate (R02102, EC 3.1.3.5). Catalysed by 5'/3'-nucleotidase: surE; 5'-nucleotidase / UDP-sugar diphosphatase: ushA.
Deoxyuridine <=> Uracil. Deoxyuridine + Orthophosphate <=> Uracil + 2-Deoxy-D-ribose 1-phosphate (R02484, EC 2.4.2.3, 2.4.2.1). Catalysed by uridine phosphorylase: VK67_00425; purine-nucleoside phosphorylase: deoD.
(R)-S-Lactoylglutathione <=> Methylglyoxal. (R)-S-Lactoylglutathione <=> Glutathione + Methylglyoxal (R02530, EC 4.4.1.5). Catalysed by lactoylglutathione lyase: VK67_03595.
Mannitol <=> D-Mannitol 1-phosphate. Protein N(pi)-phospho-L-histidine + Mannitol <=> Protein histidine + D-Mannitol 1-phosphate (R02704, EC 2.7.1.197). Catalysed by mannitol PTS system EIICBA or EIICB component: VK67_13505.
beta-D-Fructose 6-phosphate <=> alpha-D-Glucose 6-phosphate. alpha-D-Glucose 6-phosphate <=> beta-D-Fructose 6-phosphate (R02740, EC 5.3.1.9). Catalysed by glucose-6-phosphate isomerase: VK67_03935.
2-Deoxy-D-ribose 5-phosphate <=> D-Glyceraldehyde 3-phosphate. 2-Deoxy-D-ribose 5-phosphate <=> D-Glyceraldehyde 3-phosphate + Acetaldehyde (R01066, EC 4.1.2.4). Catalysed by deoxyribose-phosphate aldolase: VK67_04070.
2-Deoxy-D-ribose 5-phosphate <=> Deoxyribose. 2-Deoxy-D-ribose 5-phosphate + ADP <=> Deoxyribose + ATP (R02750, EC 2.7.1.15). Catalysed by ribokinase: VK67_11480.
3-Oxoacyl-[acyl-carrier protein] <=> (3R)-3-Hydroxyacyl-[acyl-carrier protein]. (3R)-3-Hydroxyacyl-[acyl-carrier protein] + NADP+ <=> 3-Oxoacyl-[acyl-carrier protein] + NADPH + H+ (R02767, EC 1.1.1.100). Catalysed by 3-oxoacyl-[acyl-carrier protein] reductase: fabG.
(3R)-3-Hydroxyacyl-[acyl-carrier protein] <=> trans-2,3-Dehydroacyl-[acyl-carrier protein]. (3R)-3-Hydroxyacyl-[acyl-carrier protein] <=> trans-2,3-Dehydroacyl-[acyl-carrier protein] + H2O (R10208, EC 4.2.1.59). Catalysed by 3-hydroxyacyl-[acyl-carrier protein] dehydratase / trans-2-decenoyl-[acyl-carrier protein] isomerase: VK67_01045; 3-hydroxyacyl-[acyl-carrier-protein] dehydratase: VK67_08715.
UDP-N-acetylmuramoyl-L-alanine <=> UDP-N-acetylmuramoyl-L-alanyl-D-glutamate. ATP + UDP-N-acetylmuramoyl-L-alanine + D-Glutamate <=> ADP + Orthophosphate + UDP-N-acetylmuramoyl-L-alanyl-D-glutamate (R02783, EC 6.3.2.9). Catalysed by UDP-N-acetylmuramoylalanine--D-glutamate ligase: murD (VK67_02555).
UDP-N-acetylmuramoyl-L-alanyl-gamma-D-glutamyl-L-lysine <=> UDPMurNAc(oyl-L-Ala-D-gamma-Glu-L-Lys-D-Ala-D-Ala). ATP + UDP-N-acetylmuramoyl-L-alanyl-gamma-D-glutamyl-L-lysine + D-Alanyl-D-alanine <=> ADP + Orthophosphate + UDPMurNAc(oyl-L-Ala-D-gamma-Glu-L-Lys-D-Ala-D-Ala) (R04573, EC 6.3.2.10). Catalysed by UDP-N-acetylmuramoyl-tripeptide--D-alanyl-D-alanine ligase: murF.
UDPMurNAc(oyl-L-Ala-D-gamma-Glu-L-Lys-D-Ala-D-Ala) <=> MurAc(oyl-L-Ala-D-gamma-Glu-L-Lys-D-Ala-D-Ala)-diphospho-undecaprenol. UDPMurNAc(oyl-L-Ala-D-gamma-Glu-L-Lys-D-Ala-D-Ala) + di-trans,poly-cis-Undecaprenyl phosphate <=> UMP + MurAc(oyl-L-Ala-D-gamma-Glu-L-Lys-D-Ala-D-Ala)-diphospho-undecaprenol (R05629, EC 2.7.8.13). Catalysed by phospho-N-acetylmuramoyl-pentapeptide-transferase: mraY.
MurAc(oyl-L-Ala-D-gamma-Glu-L-Lys-D-Ala-D-Ala)-diphospho-undecaprenol <=> Undecaprenyl-diphospho-N-acetylmuramoyl-(N-acetylglucosamine)-L-alanyl-gamma-D-glutamyl-L-lysyl-D-alanyl-D-alanine. MurAc(oyl-L-Ala-D-gamma-Glu-L-Lys-D-Ala-D-Ala)-diphospho-undecaprenol + UDP-N-acetyl-alpha-D-glucosamine <=> Undecaprenyl-diphospho-N-acetylmuramoyl-(N-acetylglucosamine)-L-alanyl-gamma-D-glutamyl-L-lysyl-D-alanyl-D-alanine + UDP (R05662, EC 2.4.1.227). Catalysed by UDP-N-acetylglucosamine--N-acetylmuramyl-(pentapeptide) pyrophosphoryl-undecaprenol N-acetylglucosamine transferase: murG.
XTP <=> Xanthosine 5'-phosphate. XTP + H2O <=> Xanthosine 5'-phosphate + Diphosphate (R02720, EC 3.6.1.66). Catalysed by XTP/dITP diphosphohydrolase: VK67_06115.
Pantetheine <=> Pantetheine 4'-phosphate. ATP + Pantetheine <=> ADP + Pantetheine 4'-phosphate (R02971, EC 2.7.1.33). Catalysed by type I pantothenate kinase: VK67_13110.
UDP-N-acetylmuramoyl-L-alanine <=> UDP-N-acetylmuramate. ATP + UDP-N-acetylmuramate + L-Alanine <=> ADP + Orthophosphate + UDP-N-acetylmuramoyl-L-alanine (R03193, EC 6.3.2.8). Catalysed by UDP-N-acetylmuramate--alanine ligase: murC (VK67_02540).
O-Acetyl-L-homoserine <=> L-Cystathionine. O-Acetyl-L-homoserine + L-Cysteine <=> L-Cystathionine + Acetate (R03217, EC 2.5.1.48). Catalysed by cystathionine gamma-synthase: VK67_07055.
3-Hydroxyphenylacetate <=> 3,4-Dihydroxyphenylacetate. 3-Hydroxyphenylacetate + Oxygen + NADH + H+ <=> 3,4-Dihydroxyphenylacetate + NAD+ + H2O (R03299, EC 1.14.14.9). Catalysed by flavin reductase (NADH): hpaC.
2',3'-Cyclic AMP <=> 3'-AMP. 2',3'-Cyclic AMP + H2O <=> 3'-AMP (R03537, EC 3.1.4.16). Catalysed by 2',3'-cyclic-nucleotide 2'-phosphodiesterase / 3'-nucleotidase: VK67_00945, cpdB (VK67_07125).
3'-AMP <=> Adenosine. 3'-AMP + H2O <=> Adenosine + Orthophosphate (R01562, EC 3.1.3.6). Catalysed by 2',3'-cyclic-nucleotide 2'-phosphodiesterase / 3'-nucleotidase: VK67_00945, cpdB; 5'/3'-nucleotidase: surE.
2',3'-Cyclic UMP <=> 3'-UMP. 2',3'-Cyclic UMP + H2O <=> 3'-UMP (R03538, EC 3.1.4.16). Catalysed by 2',3'-cyclic-nucleotide 2'-phosphodiesterase / 3'-nucleotidase: VK67_00945, cpdB.
3'-UMP <=> Uridine. 3'-UMP + H2O <=> Uridine + Orthophosphate (R01877, EC 3.1.3.6). Catalysed by 2',3'-cyclic-nucleotide 2'-phosphodiesterase / 3'-nucleotidase: VK67_00945, cpdB; 5'/3'-nucleotidase: surE.
Carbamate <=> Carbamoyl phosphate. ATP + Carbamate <=> ADP + Carbamoyl phosphate (R01395, EC 6.3.5.5). Catalysed by carbamoyl-phosphate synthase large subunit: carB; carbamoyl-phosphate synthase small subunit: VK67_00170.
Hydrogen selenide <=> Selenophosphoric acid. ATP + Hydrogen selenide + H2O <=> AMP + Selenophosphoric acid + Orthophosphate (R03595, EC 2.7.9.3). Catalysed by selenide, water dikinase: VK67_09995.
Selenophosphoric acid <=> L-Selenocysteinyl-tRNA(Sec). L-Seryl-tRNA(Sec) + Selenophosphoric acid <=> L-Selenocysteinyl-tRNA(Sec) + Orthophosphate (R08219, EC 2.9.1.1). Catalysed by L-seryl-tRNA(Ser) seleniumtransferase: VK67_00010.
Glutaminyl-tRNA <=> L-Glutamine. ATP + L-Glutamine + tRNA(Gln) <=> AMP + Diphosphate + Glutaminyl-tRNA (R03652, EC 6.1.1.18). Catalysed by glutaminyl-tRNA synthetase: VK67_07415.
Phylloquinone <=> Phylloquinol. Phylloquinone + NADH + H+ <=> Phylloquinol + NAD+ (R03816, EC 1.6.5.2). Catalysed by NAD(P)H dehydrogenase (quinone): VK67_12190.
2',3'-Cyclic CMP <=> 3'-CMP. 2',3'-Cyclic CMP + H2O <=> 3'-CMP (R03929, EC 3.1.4.16). Catalysed by 2',3'-cyclic-nucleotide 2'-phosphodiesterase / 3'-nucleotidase: VK67_00945, cpdB.
3'-CMP <=> Cytidine. 3'-CMP + H2O <=> Cytidine + Orthophosphate (R02370, EC 3.1.3.6). Catalysed by 2',3'-cyclic-nucleotide 2'-phosphodiesterase / 3'-nucleotidase: VK67_00945, cpdB; 5'/3'-nucleotidase: surE.
GM3 <=> Lactosylceramide. Lactosylceramide + N-Acetylneuraminate <=> GM3 + H2O (R03491, EC 3.2.1.18). Catalysed by sialidase-1: VK67_07555.
L-Selenocysteine <=> L-Selenocystathionine. O-Phosphorylhomoserine + L-Selenocysteine <=> L-Selenocystathionine + Orthophosphate (R04944, EC 2.5.1.48). Catalysed by cystathionine gamma-synthase: VK67_07055.
L-Selenocystathionine <=> Selenohomocysteine. L-Selenocystathionine + H2O <=> Selenohomocysteine + Ammonia + Pyruvate (R04941, EC 4.4.1.13). Catalysed by cysteine-S-conjugate beta-lyase: VK67_09685.
Selenohomocysteine <=> L-Selenomethionine. Selenohomocysteine + 5-Methyltetrahydropteroyltri-L-glutamate <=> L-Selenomethionine + Tetrahydropteroyltri-L-glutamate (R09365, EC 2.1.1.13, 2.1.1.14). Catalysed by 5-methyltetrahydrofolate--homocysteine methyltransferase: VK67_10590; 5-methyltetrahydropteroyltriglutamate--homocysteine methyltransferase: VK67_03205, VK67_09690.
L-Selenomethionine <=> Selenomethionyl-tRNA(Met). ATP + L-Selenomethionine + tRNA(Met) <=> AMP + Diphosphate + Selenomethionyl-tRNA(Met) (R04773, EC 6.1.1.10). Catalysed by methionyl-tRNA synthetase: metG (VK67_09765).
L-Selenocysteine <=> L-Selenocystathionine. O-Succinyl-L-homoserine + L-Selenocysteine <=> L-Selenocystathionine + Succinate (R04946, EC 2.5.1.48). Catalysed by cystathionine gamma-synthase: VK67_07055.
2',3'-Cyclic GMP <=> Guanosine 3'-phosphate. 2',3'-Cyclic GMP + H2O <=> Guanosine 3'-phosphate (R05135, EC 3.1.4.16). Catalysed by 2',3'-cyclic-nucleotide 2'-phosphodiesterase / 3'-nucleotidase: VK67_00945, cpdB.
Guanosine 3'-phosphate <=> Guanosine. Guanosine 3'-phosphate + H2O <=> Guanosine + Orthophosphate (R02148, EC 3.1.3.6). Catalysed by 2',3'-cyclic-nucleotide 2'-phosphodiesterase / 3'-nucleotidase: VK67_00945, cpdB; 5'/3'-nucleotidase: surE.
trans-3-Chloroallyl aldehyde <=> trans-3-Chloro-2-propene-1-ol. trans-3-Chloro-2-propene-1-ol + NAD+ <=> trans-3-Chloroallyl aldehyde + NADH + H+ (R05233, EC 1.1.1.1). Catalysed by acetaldehyde dehydrogenase / alcohol dehydrogenase: VK67_04250.
cis-3-Chloroallyl aldehyde <=> cis-3-Chloro-2-propene-1-ol. cis-3-Chloro-2-propene-1-ol + NAD+ <=> cis-3-Chloroallyl aldehyde + NADH + H+ (R05234, EC 1.1.1.1). Catalysed by acetaldehyde dehydrogenase / alcohol dehydrogenase: VK67_04250.
Biuret <=> Urea-1-carboxylate. Biuret + H2O <=> Urea-1-carboxylate + Ammonia (R05563, EC 3.5.1.84). Catalysed by biuret amidohydrolase: VK67_02625.
D-Sorbitol <=> Sorbitol 6-phosphate. Protein N(pi)-phospho-L-histidine + D-Sorbitol <=> Protein histidine + Sorbitol 6-phosphate (R05820, EC 2.7.1.198). Catalysed by glucitol/sorbitol PTS system EIIA component: VK67_13545; glucitol/sorbitol PTS system EIIB component: srlE (VK67_13550); glucitol/sorbitol PTS system EIIC component: srlA (VK67_13555).
Sorbitol 6-phosphate <=> D-Fructose 6-phosphate. Sorbitol 6-phosphate + NAD+ <=> D-Fructose 6-phosphate + NADH + H+ (R07133, EC 1.1.1.140). Catalysed by sorbitol-6-phosphate 2-dehydrogenase: VK67_13540.
FADH2 <=> FAD. FADH2 + NAD+ <=> FAD + NADH + H+ (R09748, EC 1.5.1.36). Catalysed by flavin reductase (NADH): hpaC.
Reduced riboflavin <=> Riboflavin. Reduced riboflavin + NAD+ <=> Riboflavin + NADH + H+ (R09750, EC 1.5.1.36). Catalysed by flavin reductase (NADH): hpaC.
1D-chiro-Inositol <=> 1-Keto-D-chiro-inositol. 1D-chiro-Inositol + NAD+ <=> 1-Keto-D-chiro-inositol + NADH + H+ (R09951, EC 1.1.1.369). Catalysed by myo-inositol 2-dehydrogenase / D-chiro-inositol 1-dehydrogenase: VK67_12885.
L-Allothreonine <=> L-2-Amino-3-oxobutanoic acid. L-Allothreonine + NADP+ <=> L-2-Amino-3-oxobutanoic acid + NADPH + H+ (R10851, EC 1.1.1.381). Catalysed by 3-hydroxy acid dehydrogenase / malonic semialdehyde reductase: VK67_05575.
(S)-2-Aminobutanoate <=> 2-Oxobutanoate. (S)-2-Aminobutanoate + 2-Oxoglutarate <=> 2-Oxobutanoate + L-Glutamate (R10991, EC 2.6.1.42). Catalysed by branched-chain amino acid aminotransferase: VK67_03670.
(S)-2-Aminobutanoate <=> gamma-L-Glutamyl-L-2-aminobutyrate. ATP + L-Glutamate + (S)-2-Aminobutanoate <=> ADP + Orthophosphate + gamma-L-Glutamyl-L-2-aminobutyrate (R10993, EC 6.3.2.2). Catalysed by glutamate---cysteine ligase: VK67_02105.
H. pylori KDO2-lipid IVA <=> Stearoyl-KDO2-lipid IVA. Octadecanoyl-[acyl-carrier protein] + H. pylori KDO2-lipid IVA <=> Stearoyl-KDO2-lipid IVA + Acyl-carrier protein (R12193, EC 2.3.1.-). Catalysed by Kdo2-lipid IVA lauroyltransferase/acyltransferase: VK67_09810.
Acyl-[acyl-carrier protein] <=> Acyl phosphate. Acyl-[acyl-carrier protein] + Orthophosphate <=> Acyl phosphate + Acyl-carrier protein (R12240, EC 2.3.1.274). Catalysed by phosphate acyltransferase: VK67_11955.
Acyl-[acyl-carrier protein] + Malonyl-[acyl-carrier protein] <=> 3-Oxoacyl-[acyl-carrier protein] + CO2 + Acyl-carrier protein (R02768, EC 2.3.1.179, 2.3.1.41). Catalysed by 3-oxoacyl-[acyl-carrier-protein] synthase I: VK67_01105, VK67_03465; 3-oxoacyl-[acyl-carrier-protein] synthase II: VK67_01125.

Other genes on the map
VK67_00160: ATP synthase F0F1 subunit A [K02108]
VK67_00150: ATP synthase subunit B [K02109]
VK67_00155: ATP synthase subunit C [K02110]
VK67_00140: ATP F0F1 synthase subunit alpha [K02111; EC 7.1.2.2, 7.2.2.1]
VK67_00130: ATP synthase F0F1 subunit beta [K02112; EC 7.1.2.2, 7.2.2.1]
VK67_00145: ATP F0F1 synthase subunit delta [K02113]
VK67_00125: ATP synthase F0F1 subunit epsilon [K02114]
VK67_00135: ATP F0F1 synthase subunit gamma [K02115]
VK67_13670: fucose isomerase [K02431; EC 5.1.3.29]
nagB (VK67_11450): glucosamine-6-phosphate deaminase [K02564; EC 3.5.99.6]
VK67_02165: ADP-heptose--LPS heptosyltransferase [K02841; EC 2.4.99.23]
VK67_02160: ADP-heptose--LPS heptosyltransferase [K02843; EC 2.4.99.24]
VK67_11710: hypothetical protein [K02847; EC 2.4.99.26]
VK67_12260: glycosyl transferase [K03276; EC 2.4.1.-]
VK67_12140: nitrate reductase [K03532]
VK67_13240: pentahemic C cytochrome [K03532]
VK67_12130: molecular chaperone TorD [K03533]
VK67_02575: cell division protein FtsI [K03587; EC 3.4.16.4]
VK67_05670: peptidoglycan transglycosylase [K03814; EC 2.4.99.28]
VK67_10100: NADH dehydrogenase [K03885; EC 1.6.5.9]
mrcB (VK67_01920): bifunctional glycosyl transferase/transpeptidase [K05365; EC 2.4.99.28, 3.4.16.4]
VK67_03775: penicillin-binding protein [K05366; EC 2.4.99.28, 3.4.16.4]
VK67_00605: penicillin-binding protein 2 [K05515; EC 3.4.16.4]
VK67_00620: D-alanyl-D-alanine carboxypeptidase [K07258; EC 3.4.16.4]
VK67_09780: D-alanyl-D-alanine carboxypeptidase [K07259; EC 3.4.16.4, 3.4.21.-]
VK67_06975: nitrate reductase [K07821]

Modules complete in this genome
Valine/isoleucine biosynthesis, pyruvate => valine / 2-oxobutanoate => isoleucine (M00019)
Serine biosynthesis, glycerate-3P => serine (M00020)
Cysteine biosynthesis, serine => cysteine (M00021)
Shikimate pathway, phosphoenolpyruvate + erythrose-4P => chorismate (M00022)
Tryptophan biosynthesis, chorismate => tryptophan (M00023)
Tetrahydrofolate biosynthesis, GTP => THF (M00126)
Fumarate reductase, prokaryotes (M00150)
Histidine biosynthesis, PRPP => histidine (M00026)
Ornithine biosynthesis, glutamate => ornithine (M00028)
De novo purine biosynthesis, PRPP + glutamine => IMP (M00048)
Adenine ribonucleotide biosynthesis, IMP => ADP,ATP (M00049)
Guanine ribonucleotide biosynthesis, IMP => GDP,GTP (M00050)
Pyrimidine ribonucleotide biosynthesis, UMP => UDP/UTP,CDP/CTP (M00052)
Deoxyribonucleotide biosynthesis, ADP/GDP/CDP/UDP => dATP/dGTP/dCTP/dUTP (M00053)
beta-Oxidation, acyl-CoA synthesis (M00086)
KDO2-lipid A biosynthesis, Raetz pathway, LpxL-LpxM type (M00060)
CMP-KDO biosynthesis, ribulose-5P => CMP-KDO (M00063)
ADP-LDmanHep biosynthesis, sedoheptulose-7P => ADP-LDmanHep (M00064)
Citrate cycle, first carbon oxidation, oxaloacetate => 2-oxoglutarate (M00010)
Citrate cycle, second carbon oxidation, 2-oxoglutarate => oxaloacetate (M00011)
Glycolysis, core module involving three-carbon compounds (M00002)
Gluconeogenesis, oxaloacetate => fructose-6P (M00003)
Pentose phosphate pathway (Pentose phosphate cycle) (M00004)
PRPP biosynthesis, ribose-5P => PRPP (M00005)
Pentose phosphate pathway, oxidative phase, glucose-6P => ribulose-5P (M00006)
Menaquinone biosynthesis, chorismate (+ polyprenyl-PP) => menaquinol (M00116)
Ubiquinone biosynthesis, prokaryotes, chorismate (+ polyprenyl-PP) => ubiquinol (M00117)
Pentose phosphate pathway, non-oxidative phase, fructose-6P => ribose-5P (M00007)
Citrate cycle (TCA cycle, Krebs cycle) (M00009)
Proline biosynthesis, glutamate => proline (M00015)
Lysine biosynthesis, succinyl-DAP pathway, aspartate => lysine (M00016)
Methionine biosynthesis, aspartate => homoserine => methionine (M00017)
Threonine biosynthesis, aspartate => homoserine => threonine (M00018)
Coenzyme A biosynthesis, pantothenate => CoA (M00120)
Heme biosynthesis, plants and bacteria, glutamate => heme (M00121)
Biotin biosynthesis, pimeloyl-ACP/CoA => biotin (M00123)
Ascorbate degradation, ascorbate => D-xylulose-5P (M00550)
Galactose degradation, Leloir pathway, galactose => alpha-D-glucose-1P (M00632)
UDP-Gal biosynthesis, Gal => UDP-Gal (M00554)
Isoleucine biosynthesis, threonine => 2-oxobutanoate => isoleucine (M00570)
Pimeloyl-ACP biosynthesis, BioC-BioH pathway, malonyl-ACP => pimeloyl-ACP (M00572)
F-type ATPase, prokaryotes and chloroplasts (M00157)
Phosphate acetyltransferase-acetate kinase pathway, acetyl-CoA => acetate (M00579)
Leucine biosynthesis, 2-oxoisovalerate => 2-oxoisocaproate (M00432)
Fatty acid biosynthesis, initiation (M00082)
Fatty acid biosynthesis, elongation (M00083)
CAM (Crassulacean acid metabolism), dark (M00168)
Pyruvate oxidation, pyruvate => acetyl-CoA (M00307)
Phosphatidylethanolamine (PE) biosynthesis, PA => PS => PE (M00093)
Arginine biosynthesis, ornithine => arginine (M00844)
Glycogen biosynthesis, glucose-1P => glycogen/starch (M00854)
Lipoic acid biosynthesis, plants and bacteria, octanoyl-ACP => dihydrolipoyl-E2/H (M00881)
Molybdenum cofactor biosynthesis, GTP => molybdenum cofactor (M00880)
Pyrimidine deoxyribonucleotide biosynthesis, UDP => dTTP (M00938)
CMP-Neu5Ac biosynthesis, bacteria, UDP-GlcNAc => CMP-Neu5Ac (M00922)
Proline degradation, proline => glutamate (M00970)
UDP-GlcNAc biosynthesis, prokaryotes, Fru-6P => UDP-GlcNAc (M00909)
Pyridoxal phosphate biosynthesis, R5P + glyceraldehyde-3P + glutamine => pyridoxal-P (M00916)
Thiamine salvage pathway, HMP/HET => TMP (M00899)
UDP-MurNAc biosynthesis, Fru-6P => UDP-MurNAc (M00995)
PreQ1 biosynthesis, GTP => 7-Aminomethyl-7-deazaguanine (M00988)
UDP-ManNAcA biosynthesis, UDP-GlcNAc => UDP-ManNAcA (M01014)

Related pathways
Glycolysis / Gluconeogenesis; Citrate cycle (TCA cycle); Pentose phosphate pathway; Pentose and glucuronate interconversions; Fructose and mannose metabolism; Galactose metabolism; Ascorbate and aldarate metabolism; Fatty acid biosynthesis; Fatty acid degradation; Ubiquinone and other terpenoid-quinone biosynthesis; Oxidative phosphorylation; Arginine biosynthesis; Purine metabolism; Pyrimidine metabolism; Alanine, aspartate and glutamate metabolism; Glycine, serine and threonine metabolism; Monobactam biosynthesis; Cysteine and methionine metabolism; Valine, leucine and isoleucine degradation; Valine, leucine and isoleucine biosynthesis; Lysine biosynthesis; Lysine degradation; Arginine and proline metabolism; Carbapenem biosynthesis; Histidine metabolism; Tyrosine metabolism; Phenylalanine metabolism; Benzoate degradation; Tryptophan metabolism; Phenylalanine, tyrosine and tryptophan biosynthesis; Novobiocin biosynthesis; Phenazine biosynthesis; Taurine and hypotaurine metabolism; Selenocompound metabolism; Cyanoamino acid metabolism; D-Amino acid metabolism; Glutathione metabolism; Starch and sucrose metabolism; Other glycan degradation; Amino sugar and nucleotide sugar metabolism; Streptomycin biosynthesis; Lipopolysaccharide biosynthesis; O-Antigen nucleotide sugar biosynthesis; O-Antigen repeat unit biosynthesis; Exopolysaccharide biosynthesis; Peptidoglycan biosynthesis; Teichoic acid biosynthesis; Glycerolipid metabolism; Inositol phosphate metabolism; Glycerophospholipid metabolism; Sphingolipid metabolism; Pyruvate metabolism; Chloroalkane and chloroalkene degradation; Naphthalene degradation; Aminobenzoate degradation; Glyoxylate and dicarboxylate metabolism; Propanoate metabolism; Butanoate metabolism; C5-Branched dibasic acid metabolism; One carbon pool by folate; Methane metabolism; Carbon fixation by Calvin cycle; Other carbon fixation pathways; Thiamine metabolism; Riboflavin metabolism; Vitamin B6 metabolism; Nicotinate and nicotinamide metabolism; Pantothenate and CoA biosynthesis; Biotin metabolism; Lipoic acid metabolism; Folate biosynthesis; Porphyrin metabolism; Terpenoid backbone biosynthesis; Nitrogen metabolism; Sulfur metabolism; Biosynthesis of various plant secondary metabolites
